One subsystem of pair2_40-160GAP (csiro/PLUM), a genome-scale metabolic model of Pseudomonas aeruginosa PAO1: 74 reactions and 82 genes.
The model file names no subsystems; reactions are grouped by the subsystem or pathway that their identifiers have in BiGG, VMH, KEGG or MetaCyc, so a group may be only a fragment of its pathway.

reaction | equation | compartment | EC | gene rule | PMID
acyl-carrier protein synthase | apoprotein + CoA -> acyl carrier protein + H+ + Adenosine 3',5'-bisphosphate | cytosol | 2.7.8.7 | pcpS | -
4-amino-4-deoxychorismate synthase | Chorismate + L-Glutamine -> 4-amino-4-deoxychorismate + L-Glutamate | cytosol | 2.6.1.85 | pabB | -
4-aminobenzoate synthase | 4-amino-4-deoxychorismate -> 4-Aminobenzoate + H+ + Pyruvate | cytosol | 4.1.3.38 | pabC | -
1-deoxy-D-xylulose 5-phosphate synthase | Glyceraldehyde 3-phosphate + H+ + Pyruvate -> CO2 + 1-deoxy-D-xylulose 5-phosphate | cytosol | 2.2.1.7 | dxs | -
Glutamyl-tRNA synthetase | ATP + L-Glutamate + tRNA (Glu) -> AMP + L-Glutamyl-tRNA(Glu) + Diphosphate | cytosol | 6.1.1, 6.1.1.17, 6.1.1.24 | PA4724 or gltX | -
glutamyl-tRNA reductase | L-Glutamyl-tRNA(Glu) + H+ + NADPH -> L-Glutamate 1-semialdehyde + NADP+ + tRNA (Glu) | cytosol | 1.2.1.70 | hemA | -
O-Phospho-4-hydroxy-L-threonine:2-oxoglutarate aminotransferase | L-Glutamate + 2-Oxo-3-hydroxy-4-phosphobutanoate <-> 2-Oxoglutarate + O-Phospho-4-hydroxy-L-threonine | cytosol | 2.6.1.52 | serC | -
4-Hydroxy-L-threonine synthase | H2O + O-Phospho-4-hydroxy-L-threonine -> 4-Hydroxy-L-threonine + Phosphate | cytosol | 4.2.3, 4.2.3.1 | thrC | -
S-adenosylmethione:2-demethylmenaquinone methyltransferase | 2-Demethylmenaquinone 8 + S-Adenosyl-L-methionine -> S-Adenosyl-L-homocysteine + H+ + Menaquinone 8 | cytosol | - | PA1772 | -
aspartate 1-decarboxylase | L-Aspartate + H+ -> beta-Alanine + CO2 | cytosol | 4.1.1.11, 4.1.1.15 | panD | -
pantothenate synthase | beta-Alanine + ATP + (R)-Pantoate -> AMP + H+ + (R)-Pantothenate + Diphosphate | cytosol | 6.3.2.1 | panC | -
pantothenate kinase | ATP + (R)-Pantothenate -> D-4'-Phosphopantothenate + ADP + H+ | cytosol | 2.7.1.33 | PA0724 | -
phosphopantothenate-cysteine ligase | D-4'-Phosphopantothenate + CTP + L-Cysteine -> N-((R)-4-Phosphopantothenoyl)-L-cysteine + CMP + H+ + Diphosphate | cytosol | 6.3.2.5 | coaC | -
phosphopantothenoylcysteine decarboxylase | N-((R)-4-Phosphopantothenoyl)-L-cysteine + H+ -> CO2 + Pantetheine 4'-phosphate | cytosol | 4.1.1.36 | coaC | -
pantetheine-phosphate adenylyltransferase | ATP + H+ + Pantetheine 4'-phosphate -> Dephospho-CoA + Diphosphate | cytosol | 2.7.7.3 | coaD | -
dephospho-CoA kinase | ATP + Dephospho-CoA -> ADP + CoA + H+ | cytosol | 2.7.1.24 | coaE | -
L-aspartate oxidase | L-Aspartate + O2 -> Hydrogen peroxide + H+ + Iminoaspartate | cytosol | 1.4.3.16 | nadB | -
quinolinate synthase | Dihydroxyacetone phosphate + Iminoaspartate -> 2 H2O + Phosphate + Quinolinate | cytosol | 2.5.1.72 | nadA | -
nicotinate-nucleotide diphosphorylase (carboxylating) | 2 H+ + 5-Phospho-alpha-D-ribose 1-diphosphate + Quinolinate -> CO2 + Nicotinate D-ribonucleotide + Diphosphate | cytosol | 2.4.2.19 | nadC | -
nicotinate-nucleotide-dimethylbenzimidazole phosphoribosyltransferase | 5,6-Dimethylbenzimidazole + Nicotinate D-ribonucleotide -> N1-(5-Phospho-alpha-D-ribosyl)-5,6-dimethylbenzimidazole + H+ + Nicotinate | cytosol | 2.4.2.21 | cobU | -
Cobinamide adenyltransferase | ATP + Cobinamide + H2O <-> Adenosyl cobinamide + Phosphate + Diphosphate | cytosol | 2.5.1.17 | cobO | -
chorismate pyruvate lyase | Chorismate -> 4-Hydroxybenzoate + Pyruvate | cytosol | 4.1.3.40 | PA5357 | -
4-hydroxybenzoate octaprenyltransferase | 4-Hydroxybenzoate + all-trans-Octaprenyl diphosphate -> 3-Octaprenyl-4-hydroxybenzoate + Diphosphate | cytosol | 2.5.1.39 | ubiA | -
3-octaprenyl-4-hydroxybenzoate carboxy-lyase | 3-Octaprenyl-4-hydroxybenzoate + H+ -> 2-Octaprenylphenol + CO2 | cytosol | 4.1.1.98 | PA0254 or PA5237 | -
2-Octaprenylphenol hydroxylase | 2-Octaprenylphenol + 0.5 O2 -> 2-Octaprenyl-6-hydroxyphenol | cytosol | - | PA5236 or ubiB | -
R04988 | 2-Octaprenyl-6-hydroxyphenol + S-Adenosyl-L-methionine -> 2-Octaprenyl-6-methoxyphenol + S-Adenosyl-L-homocysteine + H+ | cytosol | 2.1.1.222 | ubiG | -
2-octaprenyl-6-methoxyphenol hydroxylase | 2-Octaprenyl-6-methoxyphenol + 0.5 O2 -> 2-Octaprenyl-6-methoxy-1,4-benzoquinol | cytosol | - | ubiH | -
2-Octaprenyl-6-methoxy-benzoquinol methylase | 2-Octaprenyl-6-methoxy-1,4-benzoquinol + S-Adenosyl-L-methionine -> 2-Octaprenyl-3-methyl-6-methoxy- 1,4-benzoquinol + S-Adenosyl-L-homocysteine + H+ | cytosol | 2.1.1.201 | ubiE | -
2-Octaprenyl-3-methyl-6-methoxy-1,4-benzoquinol hydroxylase | 2-Octaprenyl-3-methyl-6-methoxy- 1,4-benzoquinol + 0.5 O2 -> 2-Octaprenyl-3-methyl-5-hydroxy-6-methoxy-1,4-benzoquinol | cytosol | - | PA5221 | -
3-Dimethylubiquinonol 3-methyltransferase | 2-Octaprenyl-3-methyl-5-hydroxy-6-methoxy-1,4-benzoquinol + S-Adenosyl-L-methionine -> S-Adenosyl-L-homocysteine + H+ + Ubiquinol-8 | cytosol | 2.1.1.64 | ubiG | -
2,3-dihydroxybenzoate adenylate synthase | 2,3-Dihydroxybenzoate + ATP + H+ <-> (2,3-Dihydroxybenzoyl)adenylate + Diphosphate | cytosol | 2.7.7.58 | - | -
enterochelin synthase | 3 (2,3-Dihydroxybenzoyl)adenylate + 3 L-seryl-AMP -> 6 AMP + Enterochelin + 9 H+ | cytosol | - | pcpS | -
diaminohydroxyphosphoribosylaminopyrimidine deaminase | 2,5-Diamino-6-hydroxy-4-(5'-phosphoribosylamino)-pyrimidine + H2O + H+ -> 5-Amino-6-(5'-phosphoribosylamino)uracil + Ammonium | cytosol | 3.5.4.26 | ribD | -
dimethylallyltranstransferase | Dimethylallyl diphosphate + Isopentenyl diphosphate -> Geranyl diphosphate + Diphosphate | cytosol | 2.5.1.1 | ispA | -
geranyltranstransferase | Geranyl diphosphate + Isopentenyl diphosphate -> Farnesyl diphosphate + Diphosphate | cytosol | 2.5.1.10 | ispA | -
Heme O synthase | Farnesyl diphosphate + H2O + Protoheme -> H+ + Heme O + Diphosphate | cytosol | 2.5.1.- | cyoE | -
Octaprenyl pyrophosphate synthase | Farnesyl diphosphate + 5 Isopentenyl diphosphate -> all-trans-Octaprenyl diphosphate + 5 Diphosphate | cytosol | 2.5.1.90 | ispB | -
2-dehydropantoate 2-reductase | 2-Dehydropantoate + H+ + NADPH -> NADP+ + (R)-Pantoate | cytosol | 1.1.1.169 | panE | -
Erythrose 4-phosphate dehydrogenase | D-Erythrose 4-phosphate + H2O + NAD+ <-> 4-Phospho-D-erythronate + 2 H+ + NADH | cytosol | 1.2.1.72 | epd | -
Erythronate 4-phosphate (4per) dehydrogenase | 4-Phospho-D-erythronate + NAD+ <-> H+ + NADH + 2-Oxo-3-hydroxy-4-phosphobutanoate | cytosol | 1.1.1.290 | pdxB | -
glutathione synthase | ATP + gamma-L-Glutamyl-L-cysteine + Glycine -> ADP + Reduced glutathione + H+ + Phosphate | cytosol | 6.3.2.3 | gshB | -
GTP diphosphokinase | ATP + GTP -> AMP + Guanosine 3'-diphosphate 5'-triphosphate + H+ | cytosol | 2.7.6.5 | relA | -
hydroxymethylpyrimidine kinase (ATP) | 4-Amino-5-hydroxymethyl-2-methylpyrimidine + ATP -> 4-Amino-2-methyl-5-phosphomethylpyrimidine + ADP + H+ | cytosol | 2.7.1.49 | thiD | -
phosphomethylpyrimidine kinase | 4-Amino-2-methyl-5-phosphomethylpyrimidine + ATP -> 2-Methyl-4-amino-5-hydroxymethylpyrimidine diphosphate + ADP | cytosol | 2.7.4.7 | thiD | -
thiamine-phosphate diphosphorylase | 2-Methyl-4-amino-5-hydroxymethylpyrimidine diphosphate + 4-Methyl-5-(2-phosphoethyl)-thiazole + H+ -> Diphosphate + Thiamin monophosphate | cytosol | 2.5.1.3 | PA4400 or thiE | -
isochorismatase | H2O + Isochorismate -> 2,3-Dihydro-2,3-dihydroxybenzoate + Pyruvate | cytosol | 3.3.2.1 | phzD2 or phzD1 | -
2-C-methyl-D-erythritol 4-phosphate cytidylyltransferase | 2-C-methyl-D-erythritol 4-phosphate + CTP + H+ -> 4-(cytidine 5'-diphospho)-2-C-methyl-D-erythritol + Diphosphate | cytosol | 2.7.7.60 | ygbP | -
4-(cytidine 5'-diphospho)-2-C-methyl-D-erythritol kinase | 4-(cytidine 5'-diphospho)-2-C-methyl-D-erythritol + ATP -> 2-phospho-4-(cytidine 5'-diphospho)-2-C-methyl-D-erythritol + ADP + H+ | cytosol | 2.7.1.148 | ipk | -
2-C-methyl-D-erythritol 2,4-cyclodiphosphate synthase | 2-phospho-4-(cytidine 5'-diphospho)-2-C-methyl-D-erythritol -> 2-C-methyl-D-erythritol 2,4-cyclodiphosphate + CMP | cytosol | 4.6.1.12 | ygbB | -
NAD kinase | ATP + NAD+ -> ADP + H+ + NADP+ | cytosol | 2.7.1.23 | PA3088 | -
NAD synthase (nh4) | ATP + Deamino-NAD+ + Ammonium -> AMP + H+ + NAD+ + Diphosphate | cytosol | 6.3.1.5, 6.3.5.1 | nadE | -
nicotinamide-nucleotide adenylyltransferase | ATP + H+ + NMN -> NAD+ + Diphosphate | cytosol | 2.7.7.1, 2.7.7.18 | nadD | -
pyrimidine phosphatase | 5-Amino-6-(5'-phosphoribitylamino)uracil + H2O -> 4-(1-D-Ribitylamino)-5-aminouracil + Phosphate | cytosol | 3.1.3.-, 3.1.3.104 | aceK | -
riboflavin synthase | 4-(1-D-Ribitylamino)-5-aminouracil + 3,4-dihydroxy-2-butanone 4-phosphate -> 6,7-Dimethyl-8-(1-D-ribityl)lumazine + 2 H2O + Phosphate | cytosol | 2.5.1.78, 2.5.1.9 | ribE | -
riboflavin synthase | 2 6,7-Dimethyl-8-(1-D-ribityl)lumazine -> 4-(1-D-Ribitylamino)-5-aminouracil + Riboflavin | cytosol | 2.5.1.9 | ribC and ribE | -
riboflavin kinase | ATP + Riboflavin -> ADP + flavin mononucleotide + H+ | cytosol | 2.7.1.26 | ribF | -
porphobilinogen synthase | 2 5-Amino-4-oxopentanoate -> 2 H2O + H+ + Porphobilinogen | cytosol | 4.2.1.24 | hemB | -
hydroxymethylbilane synthase | H2O + 4 Porphobilinogen -> Hydroxymethylbilane + 4 Ammonium | cytosol | 2.5.1.61, 4.3.1.8 | hemC | -
uroporphyrinogen-III synthase | Hydroxymethylbilane -> H2O + Uroporphyrinogen III | cytosol | 4.2.1.75 | hemD | -
uroporphyrinogen methyltransferase | 2 S-Adenosyl-L-methionine + Uroporphyrinogen III -> 2 S-Adenosyl-L-homocysteine + H+ + dihydrosirohydrochlorin | cytosol | 2.1.1.107 | PA0510 or cobA or PA5258 or cysG | -
sirohydrochlorin dehydrogenase (NAD) | NAD+ + dihydrosirohydrochlorin -> 2 H+ + NADH + sirohydrochlorin | cytosol | 1.3.1.76 | cysG | -
sirohydrochlorin ferrochetalase | Fe2+ + sirohydrochlorin -> 2 H+ + Siroheme | cytosol | 4.99.1.4 | cysG | -
uroporphyrinogen decarboxylase (uroporphyrinogen III) | 4 H+ + Uroporphyrinogen III -> 4 CO2 + Coproporphyrinogen III | cytosol | 4.1.1.37 | hemE | -
coproporphyrinogen oxidase | Coproporphyrinogen III + 2 H+ + O2 -> 2 CO2 + 2 H2O + Protoporphyrinogen IX | cytosol | 1.3.3.3 | hemF | -
protoporphyrinogen oxidase | 1.5 O2 + Protoporphyrinogen IX -> 3 H2O + Protoporphyrin | cytosol | 1.3.3.4 | PA5257 or hemK | -
Heme B synthesis reaction | Fe2+ + Protoporphyrin -> H+ + Protoheme | cytosol | 4.99.1.1 | hemH | -
pyridoxal kinase (Pyridoxamine) | ATP + Pyridoxamine -> ADP + H+ + Pyridoxamine 5'-phosphate | cytosol | 2.7.1.35 | pdxY | -
pyridoxamine-phosphate oxidase | H2O + O2 + Pyridoxamine 5'-phosphate -> Hydrogen peroxide + Ammonium + Pyridoxal 5'-phosphate | cytosol | 1.4.3.5 | pdxH | -
alanine transaminase | L-Alanine + Pyridoxal 5'-phosphate -> Pyridoxamine 5'-phosphate + Pyruvate | cytosol | - | glyA1 or glyA2 or glyA3 | -
pyridoxal kinase (Pyridoxal) | ATP + Pyridoxal -> ADP + 2 H+ + Pyridoxal 5'-phosphate | cytosol | 2.7.1.35 | pdxY | -
o-succinylbenzoate-CoA ligase | ATP + CoA + o-Succinylbenzoate -> AMP + Diphosphate + O-Succinylbenzoyl-CoA | cytosol | 6.2.1.26 | PA1617 or PA3924 or PA1215 or PA3860 or PA2557 or PA4198 or fadD1 or fadD2 | -
naphthoate synthase | O-Succinylbenzoyl-CoA -> CoA + 1,4-Dihydroxy-2-naphthoate | cytosol | 4.1.3.36 | liuC | -
Pyridoxine 5-phosphate phosphatase | H2O + Pyridoxine 5'-phosphate -> Phosphate + Pyridoxine | cytosol | 3.1.3.74 | phoA | -
pyridoxal kinase (Pyridoxine) | ATP + Pyridoxine -> ADP + H+ + Pyridoxine 5'-phosphate | cytosol | 2.7.1.35 | pdxY | -

Genes: thrC, pcpS, pabC, pabB, glyA1, glyA2, glyA3, PA1772, panD, nadB, cobO, ipk, PA5357, hemF, ribD, ispA, ubiG, coaE, panE, dxs, epd, hemH, hemA, PA4724, gltX, gshB, relA, ubiA, cyoE, hemC, thiD, phzD2, phzD1, ygbB, ygbP, PA3088, nadE, nadD, cobU, nadC, liuC, ispB, serC, ubiE, PA5221, ubiH, PA0254, PA5237, PA5236, ubiB, panC, phoA, pdxB, aceK, PA0724, hemB, coaC, PA5257, hemK, coaD, pdxH, pdxY, nadA, ribF, ribE, ribC, cysG, PA1617, PA3924, PA1215, PA3860, PA2557, PA4198, fadD1, fadD2, PA4400, thiE, PA0510, cobA, PA5258, hemD, hemE

Subsystem: Cofactor and Prosthetic Group Biosynthesis